Organism: Bos taurus
Category: Metabolite Pathway / Metabolic
Propagated by homology from SMP0022912

Reactions among these elements
1. Dihydroxyacetone phosphate + NADH => Glycerol 3-phosphate + NAD; enzyme: Glycerol-3-phosphate dehydrogenase [NAD(+)], cytoplasmic (GPD1)
2. Gondoyl-CoA + Glycerol 3-phosphate => Coenzyme A + LysoPA(20:1(11Z)/0:0); enzyme: Glycerol-3-phosphate acyltransferase (GNPAT)
3. LysoPA(20:1(11Z)/0:0) + α-Linolenoyl-CoA => Coenzyme A + PA(20:1(11Z)/18:3(9Z,12Z,15Z)); enzyme: 1-Acyl-sn-glycerol-3-phosphate acyltransferase
4. PA(20:1(11Z)/18:3(9Z,12Z,15Z)) + Water => DG(20:1(11Z)/18:3(9Z,12Z,15Z)/0:0) + Phosphate; enzyme: Phosphatidate phosphatase
5. DG(20:1(11Z)/18:3(9Z,12Z,15Z)/0:0) + Clupanodonoyl-CoA => TG(20:1(11Z)/18:3(9Z,12Z,15Z)/22:5(7Z,10Z,13Z,16Z,19Z)) + Coenzyme A; enzyme: Diacylglycerol O-acyltransferase

Proteins
Glycerol-3-phosphate dehydrogenase [NAD(+)], cytoplasmic (GPD1, Q5EA88)

Metabolites
Clupanodonoyl-CoA; Coenzyme A; DG(20:1(11Z)/18:3(9Z,12Z,15Z)/0:0); Dihydroxyacetone phosphate; Glycerol 3-phosphate; Gondoyl-CoA; Hydrogen Ion; LysoPA(20:1(11Z)/0:0); NAD; NADH; PA(20:1(11Z)/18:3(9Z,12Z,15Z)); Phosphate; TG(20:1(11Z)/18:3(9Z,12Z,15Z)/22:5(7Z,10Z,13Z,16Z,19Z)); Water; α-Linolenoyl-CoA

Description
A triglyceride (TG, triacylglycerol, TAG, or triacylglyceride) is an ester derived from glycerol and three fatty acids. Triglycerides are the main constituents of body fat in humans and other animals, as well as vegetable fat. They are also present in the blood to enable the bidirectional transference of adipose fat and blood glucose from the liver, and are a major component of human skin oils. (Wikipedia) De novo biosynthesis of triglycerides is also known as the phosphatidic acid pathway, and it is mainly associated with the liver and adipose tissue. All membrane-localized enzymes are coloured dark green in the image. First, dihydroxyacetone phosphate (or glycerone phosphate) from glycolysis is used by the cytosolic enzyme glycerol-3-phosphate dehydrogenase [NAD(+)] to synthesize sn-glycerol 3-phosphate. Second, the mitochondrial outer membrane enzyme glycerol-3-phosphate acyltransferase esterifies an acyl-group to the sn-1 position of sn-glycerol 3-phosphate to form 1-acyl-sn-glycerol 3-phosphate (lysophosphatidic acid or LPA). The next three steps are localized to the endoplasmic reticulum membrane. The enzyme 1-acyl-sn-glycerol-3-phosphate acyltransferase converts LPA into phosphatidic acid (1,2-diacyl-sn-glycerol 3-phosphate) by esterifying an acyl-group to the sn-2 position of the glycerol backbone. Next, magnesium-dependent phosphatidate phosphatase catalyzes the conversion of phosphatidic acid into diacylglycerol. Last, the enzyme diacylglycerol O-acyltransferase synthesizes triacylglycerol from diacylglycerol and a fatty acyl-CoA.

References
PMID 16305752, PMID 16276094, PMID 11860120, PMID 19393038, PMID 11827942, PMID 12077321

Pathway: De Novo Triacylglycerol Biosynthesis TG(20:1(11Z)/18:3(9Z,12Z,15Z)/22:5(7Z,10Z,13Z,16Z,19Z)) (SMP0155539)